AGORA2 Escherichia coli DEC6B: Transport, periplasmatic (part 5 of 6)
Organism: Escherichia coli DEC6B
1151 reactions.

768. Mn2+ diffusion extracellular to periplasm (MN2tex)
   Mn2+ [extracellular space] <-> Mn2+ [periplasm]

769. manganese transport in via proton symport, periplasmatic (MNt2pp)
   proton [periplasm] + Mn2+ [periplasm] -> proton [cytosol] + Mn2+ [cytosol]

770. D-Mannitol diffusion extracellular to periplasm (MNLtex)
   D-Mannitol [extracellular space] <-> D-Mannitol [periplasm]

771. mannitol transport via PEP:Pyr PTS, periplasmatic (MNLptspp)
   D-Mannitol [periplasm] + Phosphoenolpyruvate [cytosol] -> D-Mannitol 1-phosphate [cytosol] + Pyruvate [cytosol]

772. 3-(n-Morpholino)Propanesulfonic Acid diffusion extracellular to periplasm (MOPStex)
   3-(n-Morpholino)Propanesulfonic Acid [extracellular space] <-> 3-(n-Morpholino)Propanesulfonic Acid [periplasm]

773. MOPS transport via ABC system, periplasmatic (MOPSabcpp)
   ATP [cytosol] + Water [cytosol] + 3-(n-Morpholino)Propanesulfonic Acid [periplasm] -> ADP [cytosol] + proton [cytosol] + 3-(n-Morpholino)Propanesulfonic Acid [cytosol] + hydrogenphosphate [cytosol]

774. Menaquinone 7 secretion, periplasmatic (MQN7tepp)
   Menaquinone 7 [cytosol] -> Menaquinone 7 [periplasm]

775. Menaquinone 7 diffusion extracellular to periplasm (MQN7tex)
   Menaquinone 7 [extracellular space] <-> Menaquinone 7 [periplasm]

776. Morphine 3-Glucuronide diffusion extracellular to periplasm (MRPHN_3GLCtex)
   Morphine 3-Glucuronide [extracellular space] <-> Morphine 3-Glucuronide [periplasm]

777. Glucuronate transport in via proton symport Morphine 3-Glucuronide, periplasmatic (MRPHN_3GLCt2pp)
   proton [periplasm] + Morphine 3-Glucuronide [periplasm] -> proton [cytosol] + Morphine 3-Glucuronide [cytosol]

778. Morphine 6-Glucuronide diffusion extracellular to periplasm (MRPHN_6GLCtex)
   Morphine 6-Glucuronide [extracellular space] <-> Morphine 6-Glucuronide [periplasm]

779. Glucuronate transport in via proton symport Morphine 6-Glucuronide, periplasmatic (MRPHN_6GLCt2pp)
   proton [periplasm] + Morphine 6-Glucuronide [periplasm] -> proton [cytosol] + Morphine 6-Glucuronide [cytosol]

780. beta-glucuronidase reaction product export Morphine, periplasmatic (MRPHNtepp)
   Morphine [cytosol] -> Morphine [periplasm]

781. Morphine diffusion extracellular to periplasm (MRPHNtex)
   Morphine [extracellular space] <-> Morphine [periplasm]

782. methanesulfonate diffusion extracellular to periplasm (MSO3tex)
   methanesulfonate [extracellular space] <-> methanesulfonate [periplasm]

783. methanesulfonate transport via ABC system (periplasm), periplasmatic (MSO3abcpp)
   ATP [cytosol] + Water [cytosol] + methanesulfonate [periplasm] -> ADP [cytosol] + proton [cytosol] + methanesulfonate [cytosol] + hydrogenphosphate [cytosol]

784. Transport of Thf, Extracellular , periplasmatic (MTHFTepp)
   5-Methyltetrahydrofolate [cytosol] -> 5-Methyltetrahydrofolate [periplasm]

785. Metronidazole Beta-D-Glucuronide diffusion extracellular to periplasm (MTZ_GLCtex)
   Metronidazole Beta-D-Glucuronide [extracellular space] <-> Metronidazole Beta-D-Glucuronide [periplasm]

786. Glucuronate transport in via proton symport Metronidazole Beta-D-Glucuronide, periplasmatic (MTZ_GLCt2pp)
   proton [periplasm] + Metronidazole Beta-D-Glucuronide [periplasm] -> proton [cytosol] + Metronidazole Beta-D-Glucuronide [cytosol]

787. beta-glucuronidase reaction product export Metronidazole, periplasmatic (MTZtepp)
   Metronidazole [cytosol] -> Metronidazole [periplasm]

788. Metronidazole diffusion extracellular to periplasm (MTZtex)
   Metronidazole [extracellular space] <-> Metronidazole [periplasm]

789. Sodium diffusion extracellular to periplasm (NA1tex)
   Sodium [extracellular space] <-> Sodium [periplasm]

790. Nicotinic acid transport by proton symport reversible, periplasmatic (NACt2rpp)
   proton [cytosol] + Nicotinate [cytosol] <-> proton [periplasm] + Nicotinate [periplasm]

791. Nicotinate diffusion extracellular to periplasm (NACtex)
   Nicotinate [extracellular space] <-> Nicotinate [periplasm]

792. Sodium Proton Antiporter (H:Na Is 1:1), periplasmatic (NAt3_1pp)
   proton [periplasm] + Sodium [cytosol] <-> proton [cytosol] + Sodium [periplasm]

793. Nicotinamide transport by proton symport reversible, periplasmatic (NCAMt2rpp)
   proton [cytosol] + Nicotinamide [cytosol] <-> proton [periplasm] + Nicotinamide [periplasm]

794. Nicotinamide diffusion extracellular to periplasm (NCAMtex)
   Nicotinamide [extracellular space] <-> Nicotinamide [periplasm]

795. Nitrosochloramphenicol diffusion extracellular to periplasm (NCHLPHNCLtex)
   Nitrosochloramphenicol [extracellular space] <-> Nitrosochloramphenicol [periplasm]

796. Transport of Ammonium ion, periplasmatic (NH4tbpp)
   Ammonium [periplasm] <-> Ammonium [cytosol]

797. Ammonium diffusion extracellular to periplasm (NH4tex)
   Ammonium [extracellular space] <-> Ammonium [periplasm]

798. NMN diffusion extracellular to periplasm (NMNtex)
   NMN [extracellular space] <-> NMN [periplasm]

799. NMN permease, periplasmatic (NMNPpp)
   NMN [periplasm] -> NMN [cytosol]

800. Nitrite diffusion extracellular to periplasm (NO2tex)
   Nitrite [extracellular space] <-> Nitrite [periplasm]

801. nitrite transport in via proton symport, irreversible, periplasmatic (NO2t2pp)
   proton [periplasm] + Nitrite [periplasm] -> proton [cytosol] + Nitrite [cytosol]

802. nitrate transport in via nitrite antiport, periplasmatic (NO3t7pp)
   Nitrite [cytosol] + Nitrate [periplasm] -> Nitrite [periplasm] + Nitrate [cytosol]

803. Nitrate diffusion extracellular to periplasm (NO3tex)
   Nitrate [extracellular space] <-> Nitrate [periplasm]

804. nitrate transport via ABC system, periplasmatic (NO3abcpp), EC 3.6.3.26
   ATP [cytosol] + Water [cytosol] + Nitrate [periplasm] -> ADP [cytosol] + proton [cytosol] + Nitrate [cytosol] + hydrogenphosphate [cytosol]

805. Nisoldipine (M5) Glucuronide diffusion extracellular to periplasm (NSLDP_M5_GLCtex)
   Nisoldipine (M5) Glucuronide [extracellular space] <-> Nisoldipine (M5) Glucuronide [periplasm]

806. Glucuronate transport in via proton symport Nisoldipine (M5) Glucuronide, periplasmatic (NSLDP_M5_GLCt2pp)
   proton [periplasm] + Nisoldipine (M5) Glucuronide [periplasm] -> proton [cytosol] + Nisoldipine (M5) Glucuronide [cytosol]

807. beta-glucuronidase reaction product export Nisoldipine (M5), periplasmatic (NSLDP_M5tepp)
   Nisoldipine (M5) [cytosol] -> Nisoldipine (M5) [periplasm]

808. Nisoldipine (M5) diffusion extracellular to periplasm (NSLDP_M5tex)
   Nisoldipine (M5) [extracellular space] <-> Nisoldipine (M5) [periplasm]

809. Norverapamil Glucuronide diffusion extracellular to periplasm (NVERP_GLCtex)
   Norverapamil Glucuronide [extracellular space] <-> Norverapamil Glucuronide [periplasm]

810. Glucuronate transport in via proton symport Norverapamil Glucuronide, periplasmatic (NVERP_GLCt2pp)
   proton [periplasm] + Norverapamil Glucuronide [periplasm] -> proton [cytosol] + Norverapamil Glucuronide [cytosol]

811. Norverapamil diffusion extracellular to periplasm (NVERPtex)
   Norverapamil [extracellular space] <-> Norverapamil [periplasm]

812. Nitrazepam, Benzalin, Neozepam diffusion extracellular to periplasm (NZPtex)
   Nitrazepam, Benzalin, Neozepam [extracellular space] <-> Nitrazepam, Benzalin, Neozepam [periplasm]

813. N-Hydroxylated Phenacetin Glucuronide diffusion extracellular to periplasm (N_OH_PHTN_GLCtex)
   N-Hydroxylated Phenacetin Glucuronide [extracellular space] <-> N-Hydroxylated Phenacetin Glucuronide [periplasm]

814. Glucuronate transport in via proton symport N-Hydroxylated Phenacetin Glucuronide, periplasmatic (N_OH_PHTN_GLCt2pp)
   N-Hydroxylated Phenacetin Glucuronide [periplasm] + proton [periplasm] -> N-Hydroxylated Phenacetin Glucuronide [cytosol] + proton [cytosol]

815. beta-glucuronidase reaction product export N-Hydroxylated Phenacetin, periplasmatic (N_OH_PHTNtepp)
   N-Hydroxylated Phenacetin [cytosol] -> N-Hydroxylated Phenacetin [periplasm]

816. N-Hydroxylated Phenacetin diffusion extracellular to periplasm (N_OH_PHTNtex)
   N-Hydroxylated Phenacetin [extracellular space] <-> N-Hydroxylated Phenacetin [periplasm]

817. O2 transport in via diffusion, periplasmatic (O2t5ipp)
   O2 [periplasm] -> O2 [cytosol]

818. O2 diffusion extracellular to periplasm (O2tex)
   O2 [extracellular space] <-> O2 [periplasm]

819. O-Desmethylepigalantamine Glucuronide diffusion extracellular to periplasm (ODSM_EGLTMN_GLCtex)
   O-Desmethylepigalantamine Glucuronide [extracellular space] <-> O-Desmethylepigalantamine Glucuronide [periplasm]

820. Glucuronate transport in via proton symport O-Desmethylepigalantamine Glucuronide, periplasmatic (ODSM_EGLTMN_GLCt2pp)
   proton [periplasm] + O-Desmethylepigalantamine Glucuronide [periplasm] -> proton [cytosol] + O-Desmethylepigalantamine Glucuronide [cytosol]

821. beta-glucuronidase reaction product export O-Desmethylepigalantamine, periplasmatic (ODSM_EGLTMNtepp)
   O-Desmethylepigalantamine [cytosol] -> O-Desmethylepigalantamine [periplasm]

822. O-Desmethylepigalantamine diffusion extracellular to periplasm (ODSM_EGLTMNtex)
   O-Desmethylepigalantamine [extracellular space] <-> O-Desmethylepigalantamine [periplasm]

823. O-Desmethylgalantamine Glucuronide diffusion extracellular to periplasm (ODSM_GLTMN_GLCtex)
   O-Desmethylgalantamine Glucuronide [extracellular space] <-> O-Desmethylgalantamine Glucuronide [periplasm]

824. Glucuronate transport in via proton symport O-Desmethylgalantamine Glucuronide, periplasmatic (ODSM_GLTMN_GLCt2pp)
   proton [periplasm] + O-Desmethylgalantamine Glucuronide [periplasm] -> proton [cytosol] + O-Desmethylgalantamine Glucuronide [cytosol]

825. beta-glucuronidase reaction product export O-Desmethylgalantamine, periplasmatic (ODSM_GLTMNtepp)
   O-Desmethylgalantamine [cytosol] -> O-Desmethylgalantamine [periplasm]

826. O-Desmethylgalantamine diffusion extracellular to periplasm (ODSM_GLTMNtex)
   O-Desmethylgalantamine [extracellular space] <-> O-Desmethylgalantamine [periplasm]

827. Etravarine Monohydroxylated Glucuronide (M7) diffusion extracellular to periplasm (OH_ETR_GLCtex)
   Etravarine Monohydroxylated Glucuronide (M7) [extracellular space] <-> Etravarine Monohydroxylated Glucuronide (M7) [periplasm]

828. Glucuronate transport in via proton symport Etravarine Monohydroxylated Glucuronide (M7), periplasmatic (OH_ETR_GLCt2pp)
   proton [periplasm] + Etravarine Monohydroxylated Glucuronide (M7) [periplasm] -> proton [cytosol] + Etravarine Monohydroxylated Glucuronide (M7) [cytosol]

829. beta-glucuronidase reaction product export Etravarine Monohydroxylated (M1  M2  M3), periplasmatic (OH_ETRtepp)
   Etravarine Monohydroxylated (M1, M2, M3) [cytosol] -> Etravarine Monohydroxylated (M1, M2, M3) [periplasm]

830. Etravarine Monohydroxylated (M1, M2, M3) diffusion extracellular to periplasm (OH_ETRtex)
   Etravarine Monohydroxylated (M1, M2, M3) [extracellular space] <-> Etravarine Monohydroxylated (M1, M2, M3) [periplasm]

831. Phenobarbital O-Glucuronide diffusion extracellular to periplasm (OH_PBL_GLCtex)
   Phenobarbital O-Glucuronide [extracellular space] <-> Phenobarbital O-Glucuronide [periplasm]

832. Glucuronate transport in via proton symport Phenobarbital O-Glucuronide, periplasmatic (OH_PBL_GLCt2pp)
   proton [periplasm] + Phenobarbital O-Glucuronide [periplasm] -> proton [cytosol] + Phenobarbital O-Glucuronide [cytosol]

833. beta-glucuronidase reaction product export P-Hydroxyphenobarbital, periplasmatic (OH_PBLtepp)
   P-Hydroxyphenobarbital [cytosol] -> P-Hydroxyphenobarbital [periplasm]

834. P-Hydroxyphenobarbital diffusion extracellular to periplasm (OH_PBLtex)
   P-Hydroxyphenobarbital [extracellular space] <-> P-Hydroxyphenobarbital [periplasm]

835. Oxalate secretion by diffusion, periplasmatic (OXAtepp)
   oxalate(2-) [cytosol] -> oxalate(2-) [periplasm]

836. oxalate(2-) diffusion extracellular to periplasm (OXAtex)
   oxalate(2-) [extracellular space] <-> oxalate(2-) [periplasm]

837. phenylacetate diffusion extracellular to periplasm (PACtex)
   phenylacetate [extracellular space] <-> phenylacetate [periplasm]

838. phenylacetate transport in via proton symporter, periplasmatic (PACt2rpp)
   proton [periplasm] + phenylacetate [periplasm] <-> proton [cytosol] + phenylacetate [cytosol]

839. Lead diffusion extracellular to periplasm (PBtex)
   Lead [extracellular space] <-> Lead [periplasm]

840. Lead (Pb+2) ABC transporter, periplasmatic (PBtpp)
   ATP [cytosol] + Water [cytosol] + Lead [cytosol] -> ADP [cytosol] + proton [cytosol] + Lead [periplasm] + hydrogenphosphate [cytosol]

841. p-Cresol diffusion extracellular to periplasm (PCRESOLtex)
   p-Cresol [extracellular space] <-> p-Cresol [periplasm]

842. p-cresol transport via proton symport, periplasmatic (PCRESOLt2rpp)
   proton [periplasm] + p-Cresol [periplasm] <-> proton [cytosol] + p-Cresol [cytosol]

843. Protoheme diffusion extracellular to periplasm (PHEMEtex)
   Protoheme [extracellular space] <-> Protoheme [periplasm]

844. Heme transport via ABC system, periplasmatic (HEMEtipp)
   ATP [cytosol] + Water [cytosol] + Protoheme [periplasm] -> ADP [cytosol] + proton [cytosol] + Protoheme [cytosol] + hydrogenphosphate [cytosol]

845. L-phenylalanine diffusion extracellular to periplasm (PHE_Ltex)
   L-phenylalanine [extracellular space] <-> L-phenylalanine [periplasm]

846. L-phenylalanine transport via proton symport, periplasmatic (PHEt2pp)
   proton [periplasm] + L-phenylalanine [periplasm] -> proton [cytosol] + L-phenylalanine [cytosol]

847. Transport of L-Phenylalanine  via Diffusion, periplasmatic (PHEtecpp)
   L-phenylalanine [periplasm] <-> L-phenylalanine [cytosol]

848. 3-(3-Hydroxyphenyl)Propionate Glucuronide diffusion extracellular to periplasm (PHPPA_GLCtex)
   3-(3-Hydroxyphenyl)Propionate Glucuronide [extracellular space] <-> 3-(3-Hydroxyphenyl)Propionate Glucuronide [periplasm]

849. Glucuronate transport in via proton symport 3-(3-Hydroxyphenyl)Propionate Glucuronide, periplasmatic (PHPPA_GLCt2pp)
   proton [periplasm] + 3-(3-Hydroxyphenyl)Propionate Glucuronide [periplasm] -> proton [cytosol] + 3-(3-Hydroxyphenyl)Propionate Glucuronide [cytosol]

850. beta-glucuronidase reaction product export 3-(3-hydroxyphenyl)propionate, periplasmatic (PHPPAtepp)
   p-hydroxyphenylpropionic acid [cytosol] -> p-hydroxyphenylpropionic acid [periplasm]

851. p-hydroxyphenylpropionic acid diffusion extracellular to periplasm (PHPPAtex)
   p-hydroxyphenylpropionic acid [extracellular space] <-> p-hydroxyphenylpropionic acid [periplasm]

852. Phenacetin Glucuronide diffusion extracellular to periplasm (PHTN_GLCtex)
   Phenacetin Glucuronide [extracellular space] <-> Phenacetin Glucuronide [periplasm]

853. Glucuronate transport in via proton symport Phenacetin Glucuronide, periplasmatic (PHTN_GLCt2pp)
   proton [periplasm] + Phenacetin Glucuronide [periplasm] -> proton [cytosol] + Phenacetin Glucuronide [cytosol]

854. Pimelate diffusion extracellular to periplasm (PIMEtex)
   Pimelate [extracellular space] <-> Pimelate [periplasm]

855. pimelate transport via diffusion, reversible, periplasmatic (PIMEtrpp)
   Pimelate [periplasm] <-> Pimelate [cytosol]

856. phosphate transport via ABC system, periplasmatic (PIabcpp)
   ATP [cytosol] + Water [cytosol] + hydrogenphosphate [periplasm] -> ADP [cytosol] + proton [cytosol] + 2 hydrogenphosphate [cytosol]

857. PIt6b irreversible, periplasmatic (PIt6bipp)
   proton [periplasm] + hydrogenphosphate [periplasm] -> proton [cytosol] + hydrogenphosphate [cytosol]

858. PIt7ir, periplasmatic (PIt7irpp)
   3 Sodium [periplasm] + hydrogenphosphate [periplasm] -> 3 Sodium [cytosol] + hydrogenphosphate [cytosol]

859. hydrogenphosphate diffusion extracellular to periplasm (PItex)
   hydrogenphosphate [extracellular space] <-> hydrogenphosphate [periplasm]

860. (R)-Pantothenate diffusion extracellular to periplasm (PNTO_Rtex)
   (R)-Pantothenate [extracellular space] <-> (R)-Pantothenate [periplasm]

861. Pantothenate sodium symporter, periplasmatic (PNTOt4pp)
   Sodium [periplasm] + (R)-Pantothenate [periplasm] -> Sodium [cytosol] + (R)-Pantothenate [cytosol]

862. Propionate transport via proton symport reversible, periplasmatic (PPAt2rpp)
   proton [cytosol] + Propionate [cytosol] <-> proton [periplasm] + Propionate [periplasm]

863. propionate diffusion extracellular to periplasm (PPAtex)
   Propionate [extracellular space] <-> Propionate [periplasm]

864. Diphosphate exporter, periplasmatic (PPItepp)
   Diphosphate [cytosol] -> Diphosphate [periplasm]

865. Diphosphate diffusion extracellular to periplasm (PPItex)
   Diphosphate [extracellular space] <-> Diphosphate [periplasm]

866. Phenylpropanoate diffusion extracellular to periplasm (PPPNtex)
   Phenylpropanoate [extracellular space] <-> Phenylpropanoate [periplasm]

867. 3-phenylpropionate transport via proton symport, reversible, periplasmatic (PPPNt2rpp)
   proton [periplasm] + Phenylpropanoate [periplasm] <-> proton [cytosol] + Phenylpropanoate [cytosol]

868. Probenecid Acyl Beta-D-Glucuronide diffusion extracellular to periplasm (PROB_GLCtex)
   Probenecid Acyl Beta-D-Glucuronide [extracellular space] <-> Probenecid Acyl Beta-D-Glucuronide [periplasm]

869. Glucuronate transport in via proton symport Probenecid Acyl Beta-D-Glucuronide, periplasmatic (PROB_GLCt2pp)
   proton [periplasm] + Probenecid Acyl Beta-D-Glucuronide [periplasm] -> proton [cytosol] + Probenecid Acyl Beta-D-Glucuronide [cytosol]

870. beta-glucuronidase reaction product export Probenecid, periplasmatic (PROBtepp)
   Probenecid [cytosol] -> Probenecid [periplasm]

871. Probenecid diffusion extracellular to periplasm (PROBtex)
   Probenecid [extracellular space] <-> Probenecid [periplasm]

872. Prontosil Glucuronide diffusion extracellular to periplasm (PRONT_GLCtex)
   Prontosil Glucuronide [extracellular space] <-> Prontosil Glucuronide [periplasm]

873. Glucuronate transport in via proton symport Prontosil Glucuronide, periplasmatic (PRONT_GLCt2pp)
   proton [periplasm] + Prontosil Glucuronide [periplasm] -> proton [cytosol] + Prontosil Glucuronide [cytosol]

874. beta-glucuronidase reaction product export Prontosil, periplasmatic (PRONTtepp)
   Prontosil [cytosol] -> Prontosil [periplasm]

875. Prontosil diffusion extracellular to periplasm (PRONTtex)
   Prontosil [extracellular space] <-> Prontosil [periplasm]

876. Propranolol Glucuronide diffusion extracellular to periplasm (PROPL_GLCtex)
   Propranolol Glucuronide [extracellular space] <-> Propranolol Glucuronide [periplasm]

877. Glucuronate transport in via proton symport Propranolol Glucuronide, periplasmatic (PROPL_GLCt2pp)
   proton [periplasm] + Propranolol Glucuronide [periplasm] -> proton [cytosol] + Propranolol Glucuronide [cytosol]

878. beta-glucuronidase reaction product export Propranolol, periplasmatic (PROPLtepp)
   Propranolol [cytosol] -> Propranolol [periplasm]

879. Propranolol diffusion extracellular to periplasm (PROPLtex)
   Propranolol [extracellular space] <-> Propranolol [periplasm]

880. L-proline diffusion extracellular to periplasm (PRO_Ltex)
   L-proline [extracellular space] <-> L-proline [periplasm]

881. Transport of Proline via Pat4, periplasmatic (PROPAT4tepp)
   L-proline [periplasm] <-> L-proline [cytosol]

882. L-proline transport via ABC system, periplasmatic (PROabcpp)
   ATP [cytosol] + Water [cytosol] + L-proline [periplasm] -> ADP [cytosol] + proton [cytosol] + hydrogenphosphate [cytosol] + L-proline [cytosol]

883. L proline transport in via proton symport, periplasmatic (PROt2pp)
   proton [periplasm] + L-proline [periplasm] -> proton [cytosol] + L-proline [cytosol]

884. Na+/Proline-L Symporter, periplasmatic (PROt4pp)
   Sodium [periplasm] + L-proline [periplasm] -> Sodium [cytosol] + L-proline [cytosol]

885. Paroxetine Mii Glucuronide diffusion extracellular to periplasm (PRX_MII_GLCtex)
   Paroxetine Mii Glucuronide [extracellular space] <-> Paroxetine Mii Glucuronide [periplasm]

886. Glucuronate transport in via proton symport Paroxetine Mii Glucuronide, periplasmatic (PRX_MII_GLCt2pp)
   proton [periplasm] + Paroxetine Mii Glucuronide [periplasm] -> proton [cytosol] + Paroxetine Mii Glucuronide [cytosol]

887. beta-glucuronidase reaction product export Paroxetine Mii, periplasmatic (PRX_MIItepp)
   Paroxetine Mii [cytosol] -> Paroxetine Mii [periplasm]

888. Paroxetine Mii diffusion extracellular to periplasm (PRX_MIItex)
   Paroxetine Mii [extracellular space] <-> Paroxetine Mii [periplasm]

889. Paroxetine Mi Glucuronide diffusion extracellular to periplasm (PRX_MI_GLCtex)
   Paroxetine Mi Glucuronide [extracellular space] <-> Paroxetine Mi Glucuronide [periplasm]

890. Glucuronate transport in via proton symport Paroxetine Mi Glucuronide, periplasmatic (PRX_MI_GLCt2pp)
   proton [periplasm] + Paroxetine Mi Glucuronide [periplasm] -> proton [cytosol] + Paroxetine Mi Glucuronide [cytosol]

891. beta-glucuronidase reaction product export Paroxetine Mi, periplasmatic (PRX_MItepp)
   Paroxetine Mi [cytosol] -> Paroxetine Mi [periplasm]

892. Paroxetine Mi diffusion extracellular to periplasm (PRX_MItex)
   Paroxetine Mi [extracellular space] <-> Paroxetine Mi [periplasm]

893. pitavastatin-glucuronide diffusion extracellular to periplasm (PTVSTGLUCtex)
   pitavastatin-glucuronide [extracellular space] <-> pitavastatin-glucuronide [periplasm]

894. Glucuronate transport in via proton symport pitavastatin-glucuronide, periplasmatic (PTVSTGLUCt2pp)
   proton [periplasm] + pitavastatin-glucuronide [periplasm] -> proton [cytosol] + pitavastatin-glucuronide [cytosol]

895. beta-glucuronidase reaction product export pitavastatin, periplasmatic (PTVSTtepp)
   pitavastatin [cytosol] -> pitavastatin [periplasm]

896. pitavastatin diffusion extracellular to periplasm (PTVSTtex)
   pitavastatin [extracellular space] <-> pitavastatin [periplasm]

897. pravastatin glucuronide diffusion extracellular to periplasm (PVSGLUCtex)
   pravastatin glucuronide [extracellular space] <-> pravastatin glucuronide [periplasm]

898. Glucuronate transport in via proton symport pravastatin glucuronide, periplasmatic (PVSGLUCt2pp)
   proton [periplasm] + pravastatin glucuronide [periplasm] -> proton [cytosol] + pravastatin glucuronide [cytosol]

899. beta-glucuronidase reaction product export pravastatin, periplasmatic (PVStepp)
   pravastatin [cytosol] -> pravastatin [periplasm]

900. pravastatin diffusion extracellular to periplasm (PVStex)
   pravastatin [extracellular space] <-> pravastatin [periplasm]

901. Pyridoxamine diffusion extracellular to periplasm (PYDAMtex)
   Pyridoxamine [extracellular space] <-> Pyridoxamine [periplasm]

902. Pyridoxamine transport via ECF transporter, periplasmatic (PYDAMabcpp)
   ATP [cytosol] + Water [cytosol] + Pyridoxamine [periplasm] -> ADP [cytosol] + proton [cytosol] + hydrogenphosphate [cytosol] + Pyridoxamine [cytosol]

903. Pyridoxine diffusion extracellular to periplasm (PYDXNtex)
   Pyridoxine [extracellular space] <-> Pyridoxine [periplasm]

904. Pyridoxine transport via ECF transporter, periplasmatic (PYDXNabcpp)
   ATP [cytosol] + Water [cytosol] + Pyridoxine [periplasm] -> ADP [cytosol] + proton [cytosol] + hydrogenphosphate [cytosol] + Pyridoxine [cytosol]

905. Pyridoxal diffusion extracellular to periplasm (PYDXtex)
   Pyridoxal [extracellular space] <-> Pyridoxal [periplasm]

906. Pyridoxal transport via ECF transporter, periplasmatic (PYDXabcpp)
   ATP [cytosol] + Water [cytosol] + Pyridoxal [periplasm] -> ADP [cytosol] + proton [cytosol] + hydrogenphosphate [cytosol] + Pyridoxal [cytosol]

907. Lactam N-Glucuronide Of R406 diffusion extracellular to periplasm (R406_GLCtex)
   Lactam N-Glucuronide Of R406 [extracellular space] <-> Lactam N-Glucuronide Of R406 [periplasm]

908. Glucuronate transport in via proton symport Lactam N-Glucuronide Of R406, periplasmatic (R406_GLCt2pp)
   proton [periplasm] + Lactam N-Glucuronide Of R406 [periplasm] -> proton [cytosol] + Lactam N-Glucuronide Of R406 [cytosol]

909. beta-glucuronidase reaction product export R406, periplasmatic (R406tepp)
   R406 [cytosol] -> R406 [periplasm]

910. R406 diffusion extracellular to periplasm (R406tex)
   R406 [extracellular space] <-> R406 [periplasm]

911. Glucuronide R529 diffusion extracellular to periplasm (R529_GLCtex)
   Glucuronide R529 [extracellular space] <-> Glucuronide R529 [periplasm]

912. Glucuronate transport in via proton symport Glucuronide R529, periplasmatic (R529_GLCt2pp)
   proton [periplasm] + Glucuronide R529 [periplasm] -> proton [cytosol] + Glucuronide R529 [cytosol]

913. beta-glucuronidase reaction product export R529, periplasmatic (R529tepp)
   R529 [cytosol] -> R529 [periplasm]

914. R529 diffusion extracellular to periplasm (R529tex)
   R529 [extracellular space] <-> R529 [periplasm]

915. R788 (Fostamatinib) diffusion extracellular to periplasm (R788tex)
   R788 (Fostamatinib) [extracellular space] <-> R788 (Fostamatinib) [periplasm]

916. regorafenib-N-?î?Ö-glucuronide diffusion extracellular to periplasm (REGFNB_GLCtex)
   regorafenib-N-ß-glucuronide [extracellular space] <-> regorafenib-N-ß-glucuronide [periplasm]

917. Glucuronate transport in via proton symport regorafenib-glucuronide, periplasmatic (REGFNB_GLCt2pp)
   proton [periplasm] + regorafenib-N-ß-glucuronide [periplasm] -> proton [cytosol] + regorafenib-N-ß-glucuronide [cytosol]

918. beta-glucuronidase reaction product export regorafenib, periplasmatic (REGFNBtepp)
   Regorafenib [cytosol] -> Regorafenib [periplasm]

919. Regorafenib diffusion extracellular to periplasm (REGFNBtex)
   Regorafenib [extracellular space] <-> Regorafenib [periplasm]

920. Repaglinide Acyl-Beta-D-Glucuronide diffusion extracellular to periplasm (REP_GLCtex)
   Repaglinide Acyl-Beta-D-Glucuronide [extracellular space] <-> Repaglinide Acyl-Beta-D-Glucuronide [periplasm]

921. Glucuronate transport in via proton symport Repaglinide Acyl-Beta-D-Glucuronide, periplasmatic (REP_GLCt2pp)
   proton [periplasm] + Repaglinide Acyl-Beta-D-Glucuronide [periplasm] -> proton [cytosol] + Repaglinide Acyl-Beta-D-Glucuronide [cytosol]

922. beta-glucuronidase reaction product export Repaglinide, periplasmatic (REPtepp)
   Repaglinide [cytosol] -> Repaglinide [periplasm]

923. Repaglinide diffusion extracellular to periplasm (REPtex)
   Repaglinide [extracellular space] <-> Repaglinide [periplasm]

924. Riboflavin diffusion extracellular to periplasm (RIBFLVtex)
   Riboflavin [extracellular space] <-> Riboflavin [periplasm]

925. riboflavin transport in via proton symport reversible, periplasmatic (RIBFLVt2rpp)
   proton [periplasm] + Riboflavin [periplasm] <-> proton [cytosol] + Riboflavin [cytosol]

926. D-ribose diffusion extracellular to periplasm (RIB_Dtex)
   D-ribose [extracellular space] <-> D-ribose [periplasm]

927. D-ribose transport via ABC system, periplasmatic (RIBabcpp), EC 3.6.3.17
   ATP [cytosol] + Water [cytosol] + D-ribose [periplasm] -> ADP [cytosol] + proton [cytosol] + hydrogenphosphate [cytosol] + D-ribose [cytosol]

928. D-ribose transport out via ABC system, periplasmatic (RIBABCtepp)
   ATP [cytosol] + Water [cytosol] + D-ribose [cytosol] -> ADP [cytosol] + proton [cytosol] + hydrogenphosphate [cytosol] + D-ribose [periplasm]

929. L-Rhamnose diffusion extracellular to periplasm (RMNtex)
   L-Rhamnose [extracellular space] <-> L-Rhamnose [periplasm]

930. L-rhamnose transport via proton symport, periplasmatic (RMNt2pp)
   proton [periplasm] + L-Rhamnose [periplasm] <-> proton [cytosol] + L-Rhamnose [cytosol]

931. SKF 104557 Carbamyl Glucuronide diffusion extracellular to periplasm (RPN_104557_CB_GLCtex)
   SKF 104557 Carbamyl Glucuronide [extracellular space] <-> SKF 104557 Carbamyl Glucuronide [periplasm]

932. Glucuronate transport in via proton symport SKF 104557 Carbamyl Glucuronide, periplasmatic (RPN_104557_CB_GLCt2pp)
   proton [periplasm] + SKF 104557 Carbamyl Glucuronide [periplasm] -> proton [cytosol] + SKF 104557 Carbamyl Glucuronide [cytosol]

933. beta-glucuronidase reaction product export SKF 104557  (N-Despropyl Ropinirole), periplasmatic (RPN_104557tepp)
   SKF 104557 (N-Despropyl Ropinirole) [cytosol] -> SKF 104557 (N-Despropyl Ropinirole) [periplasm]

934. SKF 104557  (N-Despropyl Ropinirole) diffusion extracellular to periplasm (RPN_104557tex)
   SKF 104557 (N-Despropyl Ropinirole) [extracellular space] <-> SKF 104557 (N-Despropyl Ropinirole) [periplasm]

935. SKF 96990 Glucuronide diffusion extracellular to periplasm (RPN_96990_GLCtex)
   SKF 96990 Glucuronide [extracellular space] <-> SKF 96990 Glucuronide [periplasm]

936. Glucuronate transport in via proton symport SKF 96990 Glucuronide, periplasmatic (RPN_96990_GLCt2pp)
   proton [periplasm] + SKF 96990 Glucuronide [periplasm] -> proton [cytosol] + SKF 96990 Glucuronide [cytosol]

937. beta-glucuronidase reaction product export SKF 96990, periplasmatic (RPN_96990tepp)
   SKF 96990 [cytosol] -> SKF 96990 [periplasm]

938. SKF 96990 diffusion extracellular to periplasm (RPN_96990tex)
   SKF 96990 [extracellular space] <-> SKF 96990 [periplasm]

939. SKF 89124 Glucuronide diffusion extracellular to periplasm (RPN_OH_GLCtex)
   SKF 89124 Glucuronide [extracellular space] <-> SKF 89124 Glucuronide [periplasm]

940. Glucuronate transport in via proton symport SKF 89124 Glucuronide, periplasmatic (RPN_OH_GLCt2pp)
   proton [periplasm] + SKF 89124 Glucuronide [periplasm] -> proton [cytosol] + SKF 89124 Glucuronide [cytosol]

941. beta-glucuronidase reaction product export Hydroxy Ropinirole, periplasmatic (RPN_OHtepp)
   Hydroxy Ropinirole [cytosol] -> Hydroxy Ropinirole [periplasm]

942. Hydroxy Ropinirole diffusion extracellular to periplasm (RPN_OHtex)
   Hydroxy Ropinirole [extracellular space] <-> Hydroxy Ropinirole [periplasm]

943. rosuvastatin-glucuronide diffusion extracellular to periplasm (RSVGLUCtex)
   rosuvastatin-glucuronide [extracellular space] <-> rosuvastatin-glucuronide [periplasm]

944. Glucuronate transport in via proton symport rosuvastatin-glucuronide, periplasmatic (RSVGLUCt2pp)
   proton [periplasm] + rosuvastatin-glucuronide [periplasm] -> proton [cytosol] + rosuvastatin-glucuronide [cytosol]

945. beta-glucuronidase reaction product export rosuvastatin, periplasmatic (RSVtepp)
   rosuvastatin [cytosol] -> rosuvastatin [periplasm]

946. rosuvastatin diffusion extracellular to periplasm (RSVtex)
   rosuvastatin [extracellular space] <-> rosuvastatin [periplasm]

947. R-6-Hydroxywarfarin Glucuronate diffusion extracellular to periplasm (R_6OH_WARF_GLCtex)
   R-6-Hydroxywarfarin Glucuronate [extracellular space] <-> R-6-Hydroxywarfarin Glucuronate [periplasm]

948. Glucuronate transport in via proton symport R-6-Hydroxywarfarin Glucuronate, periplasmatic (R_6OH_WARF_GLCt2pp)
   R-6-Hydroxywarfarin Glucuronate [periplasm] + proton [periplasm] -> R-6-Hydroxywarfarin Glucuronate [cytosol] + proton [cytosol]

949. beta-glucuronidase reaction product export R-6-Hydroxywarfarin, periplasmatic (R_6OH_WARFtepp)
   R-6-Hydroxywarfarin [cytosol] -> R-6-Hydroxywarfarin [periplasm]

950. R-6-Hydroxywarfarin diffusion extracellular to periplasm (R_6OH_WARFtex)
   R-6-Hydroxywarfarin [extracellular space] <-> R-6-Hydroxywarfarin [periplasm]

951. R-7-Hydroxy Warfarin Glucuronate diffusion extracellular to periplasm (R_7OH_WARF_GLCtex)
   R-7-Hydroxy Warfarin Glucuronate [extracellular space] <-> R-7-Hydroxy Warfarin Glucuronate [periplasm]

952. Glucuronate transport in via proton symport R-7-Hydroxy Warfarin Glucuronate, periplasmatic (R_7OH_WARF_GLCt2pp)
   R-7-Hydroxy Warfarin Glucuronate [periplasm] + proton [periplasm] -> R-7-Hydroxy Warfarin Glucuronate [cytosol] + proton [cytosol]

953. beta-glucuronidase reaction product export R-7-Hydroxywarfarin, periplasmatic (R_7OH_WARFtepp)
   R-7-Hydroxywarfarin [cytosol] -> R-7-Hydroxywarfarin [periplasm]

954. R-7-Hydroxywarfarin diffusion extracellular to periplasm (R_7OH_WARFtex)
   R-7-Hydroxywarfarin [extracellular space] <-> R-7-Hydroxywarfarin [periplasm]

955. R-8-Hydroxywarfarin Glucuronate diffusion extracellular to periplasm (R_8OH_WARF_GLCtex)
   R-8-Hydroxywarfarin Glucuronate [extracellular space] <-> R-8-Hydroxywarfarin Glucuronate [periplasm]

956. Glucuronate transport in via proton symport R-8-Hydroxywarfarin Glucuronate, periplasmatic (R_8OH_WARF_GLCt2pp)
   R-8-Hydroxywarfarin Glucuronate [periplasm] + proton [periplasm] -> R-8-Hydroxywarfarin Glucuronate [cytosol] + proton [cytosol]

957. beta-glucuronidase reaction product export R-8-Hydroxywarfarin, periplasmatic (R_8OH_WARFtepp)
   R-8-Hydroxywarfarin [cytosol] -> R-8-Hydroxywarfarin [periplasm]

958. R-8-Hydroxywarfarin diffusion extracellular to periplasm (R_8OH_WARFtex)
   R-8-Hydroxywarfarin [extracellular space] <-> R-8-Hydroxywarfarin [periplasm]

959. Salicin diffusion extracellular to periplasm (SALCNtex)
   Salicin [extracellular space] <-> Salicin [periplasm]

960. salicin transport via PEP:Pyr PTS, periplasmatic (SALCptspp)
   Phosphoenolpyruvate [cytosol] + Salicin [periplasm] -> Pyruvate [cytosol] + Salicin 6-phosphate [cytosol]

961. D-glucitol diffusion extracellular to periplasm (SBT_Dtex)
   D-glucitol [extracellular space] <-> D-glucitol [periplasm]

962. D sorbitol transport via PEPPyr PTS, periplasmatic (SBTptspp)
   Phosphoenolpyruvate [cytosol] + D-glucitol [periplasm] -> Pyruvate [cytosol] + D-Sorbitol 6-phosphate [cytosol]

963. beta-glucuronidase reaction product export Sb-611855 (Intermediate Of M3), periplasmatic (SB_611855tepp)
   Sb-611855 (Intermediate Of M3) [cytosol] -> Sb-611855 (Intermediate Of M3) [periplasm]

964. Sb-611855 (Intermediate Of M3) diffusion extracellular to periplasm (SB_611855tex)
   Sb-611855 (Intermediate Of M3) [extracellular space] <-> Sb-611855 (Intermediate Of M3) [periplasm]

965. beta-glucuronidase reaction product export Sb_Y (Intermediate Of M4), periplasmatic (SB_Ytepp)
   Sb_Y (Intermediate Of M4) [cytosol] -> Sb_Y (Intermediate Of M4) [periplasm]

966. Sb_Y (Intermediate Of M4) diffusion extracellular to periplasm (SB_Ytex)
   Sb_Y (Intermediate Of M4) [extracellular space] <-> Sb_Y (Intermediate Of M4) [periplasm]

967. SCH 488128 diffusion extracellular to periplasm (SCH_488128tex)
   SCH 488128 [extracellular space] <-> SCH 488128 [periplasm]

968. Glucuronate transport in via proton symport SCH 488128, periplasmatic (SCH_488128t2pp)
   proton [periplasm] + SCH 488128 [periplasm] -> proton [cytosol] + SCH 488128 [cytosol]

969. SCH 57871 Glucuronide diffusion extracellular to periplasm (SCH_57871_GLCtex)
   SCH 57871 Glucuronide [extracellular space] <-> SCH 57871 Glucuronide [periplasm]